Organism: Bos taurus
Category: Metabolite Pathway / Metabolic
Propagated by homology from SMP0018329

Reactions among these elements
1. Dihydroxyacetone phosphate + NADH => Glycerol 3-phosphate + NAD; catalyst: Glycerol-3-phosphate dehydrogenase [NAD(+)], cytoplasmic (GPD1)
2. Stearoyl-CoA + Glycerol 3-phosphate => Coenzyme A + LysoPA(18:0/0:0); catalyst: Glycerol-3-phosphate acyltransferase (GNPAT), glycerol-3-phosphate acyltransferase
3. LysoPA(18:0/0:0) + Eicosanoyl-CoA => Coenzyme A + PA(18:0/20:0); catalyst: 1-Acyl-sn-glycerol-3-phosphate acyltransferase (AGPAT1)
4. PA(18:0/20:0) + Water => DG(18:0/20:0/0:0) + Phosphate; catalyst: Phosphatidate phosphatase
5. DG(18:0/20:0/0:0) + Myristoleoyl-CoA => TG(18:0/20:0/14:1(9Z)) + Coenzyme A; catalyst: Diacylglycerol O-acyltransferase

Proteins
Glycerol-3-phosphate dehydrogenase [NAD(+)], cytoplasmic (GPD1, Q5EA88)

Metabolites
Coenzyme A; DG(18:0/20:0/0:0); Dihydroxyacetone phosphate; Eicosanoyl-CoA; Glycerol 3-phosphate; Hydrogen Ion; LysoPA(18:0/0:0); Myristoleoyl-CoA; NAD; NADH; PA(18:0/20:0); Phosphate; Stearoyl-CoA; TG(18:0/20:0/14:1(9Z)); Water

Description
A triglyceride (TG, triacylglycerol, TAG, or triacylglyceride) is an ester derived from glycerol and three fatty acids. Triglycerides are the main constituents of body fat in humans and other animals, as well as vegetable fat. They are also present in the blood to enable the bidirectional transference of adipose fat and blood glucose from the liver, and are a major component of human skin oils. (Wikipedia) De novo biosynthesis of triglycerides is also known as the phosphatidic acid pathway, and it is mainly associated with the liver and adipose tissue. All membrane-localized enzymes are coloured dark green in the image. First, dihydroxyacetone phosphate (or glycerone phosphate) from glycolysis is used by the cytosolic enzyme glycerol-3-phosphate dehydrogenase [NAD(+)] to synthesize sn-glycerol 3-phosphate. Second, the mitochondrial outer membrane enzyme glycerol-3-phosphate acyltransferase esterifies an acyl-group to the sn-1 position of sn-glycerol 3-phosphate to form 1-acyl-sn-glycerol 3-phosphate (lysophosphatidic acid or LPA). The next three steps are localized to the endoplasmic reticulum membrane. The enzyme 1-acyl-sn-glycerol-3-phosphate acyltransferase converts LPA into phosphatidic acid (1,2-diacyl-sn-glycerol 3-phosphate) by esterifying an acyl-group to the sn-2 position of the glycerol backbone. Next, magnesium-dependent phosphatidate phosphatase catalyzes the conversion of phosphatidic acid into diacylglycerol. Last, the enzyme diacylglycerol O-acyltransferase synthesizes triacylglycerol from diacylglycerol and a fatty acyl-CoA.

References
PMID 16305752, PMID 16276094, PMID 11860120, PMID 19393038, PMID 11827942, PMID 12077321

Pathway: De Novo Triacylglycerol Biosynthesis TG(18:0/20:0/14:1(9Z)) (SMP0152228)